Transport, extracellular in Mus musculus (part 11 of 37)
Subsystem of Mus musculus (SchroederLabWSU/ecMMU1868-TPS), a genome-scale metabolic model of Mus musculus. It holds 6163 reactions and 291 genes.

- 17Beta-Estradiol 3-Glucosiduronic Acid [cytoplasm] + Bicarbonate [extracellular] + 8.9584 prot_A0A0N4SUZ6 [cytoplasm] -> 17Beta-Estradiol 3-Glucosiduronic Acid [extracellular] + Bicarbonate [cytoplasm]. Estradiol glucuronide transport via bicarbonate countertransport (reversible), encoded by Slco1c1.
- Estrone 3-Sulfate [extracellular] + Bicarbonate [cytoplasm] + 0.0292857 prot_Q8BZU3 [cytoplasm] -> Estrone 3-Sulfate [cytoplasm] + Bicarbonate [extracellular]. Estrone 3-sulfate transport via bicarbonate countertransport, encoded by Slco2b1.
- Estrone 3-Sulfate [cytoplasm] + Bicarbonate [extracellular] + 0.0292857 prot_Q8BZU3 [cytoplasm] -> Estrone 3-Sulfate [extracellular] + Bicarbonate [cytoplasm]. Estrone 3-sulfate transport via bicarbonate countertransport (reversible), encoded by Slco2b1.
- Estrone 3-Sulfate [extracellular] + 2 Sodium [extracellular] + 969.056 prot_A0A8V5KH54 [cytoplasm] -> Estrone 3-Sulfate [cytoplasm] + 2 Sodium [cytoplasm]. Estrone-3-sulfate transport via sodium cotransport, encoded by Slc10a1.
- Estrone 3-Sulfate [cytoplasm] + Bicarbonate [extracellular] + 44.4152 prot_A0A0N4SUZ6 [cytoplasm] -> Estrone 3-Sulfate [extracellular] + Bicarbonate [cytoplasm]. Estrone 3-sulfate transport via bicarbonate countertransport (reversible), encoded by Slco1c1.
- Estrone 3-Sulfate [extracellular] + Bicarbonate [cytoplasm] + 44.4152 prot_A0A0N4SUZ6 [cytoplasm] -> Estrone 3-Sulfate [cytoplasm] + Bicarbonate [extracellular]. Estrone 3-sulfate transport via bicarbonate countertransport, encoded by Slco1c1.
- Estrone 3-Sulfate [cytoplasm] + Bicarbonate [extracellular] + 583.918 prot_Q99K89 [cytoplasm] -> Estrone 3-Sulfate [extracellular] + Bicarbonate [cytoplasm]. Estrone 3-sulfate transport via bicarbonate countertransport (reversible), encoded by Slco1a5.
- Estrone 3-Sulfate [extracellular] + Bicarbonate [cytoplasm] + 583.918 prot_Q99K89 [cytoplasm] -> Estrone 3-Sulfate [cytoplasm] + Bicarbonate [extracellular]. Estrone 3-sulfate transport via bicarbonate countertransport, encoded by Slco1a5.
- Estrone 3-Sulfate [cytoplasm] + Bicarbonate [extracellular] + 15.013 prot_D3YUC4 [cytoplasm] -> Estrone 3-Sulfate [extracellular] + Bicarbonate [cytoplasm]. Estrone 3-sulfate transport via bicarbonate countertransport (reversible), encoded by Slco3a1.
- Estrone 3-Sulfate [extracellular] + Bicarbonate [cytoplasm] + 15.013 prot_D3YUC4 [cytoplasm] -> Estrone 3-Sulfate [cytoplasm] + Bicarbonate [extracellular]. Estrone 3-sulfate transport via bicarbonate countertransport, encoded by Slco3a1.
- Estrone 3-Sulfate [cytoplasm] + Bicarbonate [extracellular] + 55.562 prot_Q8K078 [cytoplasm] -> Estrone 3-Sulfate [extracellular] + Bicarbonate [cytoplasm]. Estrone 3-sulfate transport via bicarbonate countertransport (reversible), encoded by Slco4a1.
- Estrone 3-Sulfate [extracellular] + Bicarbonate [cytoplasm] + 55.562 prot_Q8K078 [cytoplasm] -> Estrone 3-Sulfate [cytoplasm] + Bicarbonate [extracellular]. Estrone 3-sulfate transport via bicarbonate countertransport, encoded by Slco4a1.
- Estrone 3-Sulfate [cytoplasm] + Bicarbonate [extracellular] + 3.6889 prot_A0A0N4SUN2 [cytoplasm] -> Estrone 3-Sulfate [extracellular] + Bicarbonate [cytoplasm]. Estrone 3-sulfate transport via bicarbonate countertransport (reversible), encoded by Slco1b2.
- Estrone 3-Sulfate [extracellular] + Bicarbonate [cytoplasm] + 3.6889 prot_A0A0N4SUN2 [cytoplasm] -> Estrone 3-Sulfate [cytoplasm] + Bicarbonate [extracellular]. Estrone 3-sulfate transport via bicarbonate countertransport, encoded by Slco1b2.
- Adenosine Triphosphate [cytoplasm] + Estrone 3-Sulfate [cytoplasm] + Water [cytoplasm] + 135.333 prot_E9Q236 [cytoplasm] -> Adenosine Diphosphate [cytoplasm] + Estrone 3-Sulfate [extracellular] + Proton [cytoplasm] + Orthophosphate [cytoplasm]. Estrone-Sulphate Transport by ABCa11, encoded by Abcc4.
- Adenosine Triphosphate [cytoplasm] + Estrone 3-Sulfate [extracellular] + Water [cytoplasm] + 34.1649 prot_Q8K440 [cytoplasm] -> Adenosine Diphosphate [cytoplasm] + Estrone 3-Sulfate [cytoplasm] + Proton [cytoplasm] + Orthophosphate [cytoplasm]. Estrone-Sulphate Transport by ABCa8, encoded by Abca8b.
- Estrone 3-Sulfate [cytoplasm] + 16.723 prot_Q76M72 [cytoplasm] -> Estrone 3-Sulfate [extracellular]. Organic anion transporter 5 Utilized transport (reversible), encoded by Slc22a27.
- Glutathionyl-Leuc4 [cytoplasm] + Estrone 3-Sulfate [extracellular] + Bicarbonate [cytoplasm] + 0.0292857 prot_Q8BZU3 [cytoplasm] -> Glutathionyl-Leuc4 [extracellular] + Estrone 3-Sulfate [cytoplasm] + Bicarbonate [extracellular]. Resistance-Nodulation-Cell Division (RND) TCDB:2.A.60.1.5, encoded by Slco2b1.
- Estrone 3-Sulfate [cytoplasm] + 42.6936 prot_Q8VCA0 [cytoplasm] -> Estrone 3-Sulfate [extracellular]. Organic anion transporter 5 Utilized transport (reversible), encoded by Slc22a19.
- 1-(S-Glutathionyl)-2,4-Dinitrobenzene [cytoplasm] + Estrone 3-Sulfate [extracellular] + Bicarbonate [cytoplasm] + 0.0090418 prot_Q8BZU3 [cytoplasm] -> 1-(S-Glutathionyl)-2,4-Dinitrobenzene [extracellular] + Estrone 3-Sulfate [cytoplasm] + Bicarbonate [extracellular]. Resistance-Nodulation-Cell Division (RND) TCDB:2.A.60.1.5, encoded by Slco2b1.
- Estrone 3-Sulfate [cytoplasm] + 16.0738 prot_Q8VDE6 [cytoplasm] -> Estrone 3-Sulfate [extracellular]. Organic anion transporter 5 Utilized transport (reversible), encoded by Slc22a26.
- S-Glutathionyl-Ethacrynic-Acid [cytoplasm] + Estrone 3-Sulfate [extracellular] + Bicarbonate [cytoplasm] + 0.0292857 prot_Q8BZU3 [cytoplasm] -> S-Glutathionyl-Ethacrynic-Acid [extracellular] + Estrone 3-Sulfate [cytoplasm] + Bicarbonate [extracellular]. Resistance-Nodulation-Cell Division (RND) TCDB:2.A.60.1.5, encoded by Slco2b1.
- Estrone 3-Sulfate [cytoplasm] + 23.7251 prot_A0JNU1 [cytoplasm] -> Estrone 3-Sulfate [extracellular]. Organic anion transporter 5 Utilized transport (reversible), encoded by Slc22a29.
- Estrone 3-Sulfate [extracellular] + 16.723 prot_Q76M72 [cytoplasm] -> Estrone 3-Sulfate [cytoplasm]. Organic anion transporter 5 Utilized transport, encoded by Slc22a27.
- Estrone 3-Sulfate [cytoplasm] + 16.9544 prot_Q810T7 [cytoplasm] -> Estrone 3-Sulfate [extracellular]. Organic anion transporter 5 Utilized transport (reversible), encoded by Slc22a30.
- Estrone 3-Sulfate [extracellular] + 42.6936 prot_Q8VCA0 [cytoplasm] -> Estrone 3-Sulfate [cytoplasm]. Organic anion transporter 5 Utilized transport, encoded by Slc22a19.
- Estrone 3-Sulfate [cytoplasm] + 11.8147 prot_Q8BWE8 [cytoplasm] -> Estrone 3-Sulfate [extracellular]. Organic anion transporter 5 Utilized transport (reversible), encoded by Slc22a28.
- Estrone 3-Sulfate [extracellular] + 16.0738 prot_Q8VDE6 [cytoplasm] -> Estrone 3-Sulfate [cytoplasm]. Organic anion transporter 5 Utilized transport, encoded by Slc22a26.
- Estrone 3-Sulfate [extracellular] + 23.7251 prot_A0JNU1 [cytoplasm] -> Estrone 3-Sulfate [cytoplasm]. Organic anion transporter 5 Utilized transport, encoded by Slc22a29.
- Estrone 3-Sulfate [extracellular] + 16.9544 prot_Q810T7 [cytoplasm] -> Estrone 3-Sulfate [cytoplasm]. Organic anion transporter 5 Utilized transport, encoded by Slc22a30.
- Estrone 3-Sulfate [extracellular] + 11.8147 prot_Q8BWE8 [cytoplasm] -> Estrone 3-Sulfate [cytoplasm]. Organic anion transporter 5 Utilized transport, encoded by Slc22a28.
- 7-Dehydrochenodeoxycholic acid; 7oxo-3alpha-hydroxy-5beta-cholan-24-oic acid [cytoplasm] + Bicarbonate [extracellular] + 30.4622 prot_Q80WK2 [cytoplasm] -> 7-Dehydrochenodeoxycholic acid; 7oxo-3alpha-hydroxy-5beta-cholan-24-oic acid [extracellular] + Bicarbonate [cytoplasm]. 7-Dehydrochenodeoxycholic acid transport via bicarbonate countertransport (reversible), encoded by Slc51b.
- Folate [extracellular] + Bicarbonate [cytoplasm] + 0.0292857 prot_Q8BZU3 [cytoplasm] -> Folate [cytoplasm] + Bicarbonate [extracellular]. Folate Transport by OATP, encoded by Slco2b1.
- Adenosine Triphosphate [cytoplasm] + Folate [cytoplasm] + Water [cytoplasm] + 53.0554 prot_Q3UDM1 [cytoplasm] -> Adenosine Diphosphate [cytoplasm] + Folate [extracellular] + Proton [cytoplasm] + Orthophosphate [cytoplasm]. Folate Transport by ABCa11, encoded by Abcc1.
- Folate [extracellular] + 0.0728984 prot_A0A3B2WD85 [cytoplasm] + Sulfate [cytoplasm] -> Folate [cytoplasm] + Sulfate [extracellular]. Folate Transport by Oats, encoded by Slc22a7.
- Adenosine Triphosphate [cytoplasm] + Folate [cytoplasm] + Water [cytoplasm] + 19.5339 prot_Q9JL42 [cytoplasm] -> Adenosine Diphosphate [cytoplasm] + Folate [extracellular] + Proton [cytoplasm] + Orthophosphate [cytoplasm]. Folate Transport by ABCa11, encoded by Abcc2.
- Folate [extracellular] + 1.5895 prot_O88909 [cytoplasm] + Sulfate [cytoplasm] -> Folate [cytoplasm] + Sulfate [extracellular]. Folate Transport by Oats, encoded by Slc22a8.
- Adenosine Triphosphate [cytoplasm] + Folate [cytoplasm] + Water [cytoplasm] + 1.84253 prot_Q3TN75 [cytoplasm] -> Adenosine Diphosphate [cytoplasm] + Folate [extracellular] + Proton [cytoplasm] + Orthophosphate [cytoplasm]. Folate Transport by ABCa11, encoded by Abcb4.
- Folate [extracellular] + Bicarbonate [cytoplasm] + 1422.36 prot_Q99K89 [cytoplasm] -> Folate [cytoplasm] + Bicarbonate [extracellular]. Folate Transport by OATP, encoded by Slco1a5.
- Adenosine Triphosphate [cytoplasm] + Folate [cytoplasm] + Water [cytoplasm] + 308.41 prot_E9Q236 [cytoplasm] -> Adenosine Diphosphate [cytoplasm] + Folate [extracellular] + Proton [cytoplasm] + Orthophosphate [cytoplasm]. Folate Transport by ABCa11, encoded by Abcc4.
- Folate [extracellular] + Proton [extracellular] + 87.7277 prot_Q6PEM8 [cytoplasm] -> Folate [cytoplasm] + Proton [cytoplasm]. Folate transport via proton simport, encoded by Slc46a1.
- Adenosine Triphosphate [cytoplasm] + Folate [cytoplasm] + Water [cytoplasm] + 1585.48 prot_Q9JL43 [cytoplasm] -> Adenosine Diphosphate [cytoplasm] + Folate [extracellular] + Proton [cytoplasm] + Orthophosphate [cytoplasm]. Folate Transport by ABCa11, encoded by Abcc5.
- Folate [extracellular] + Hydroxide Ion [cytoplasm] -> Folate [cytoplasm] + Hydroxide Ion [extracellular]. Folate transport via anion exchange, no gene assigned.
- Adenosine Triphosphate [cytoplasm] + Folate [cytoplasm] + Water [cytoplasm] + 2.58231 prot_A0A0N4SWA2 [cytoplasm] -> Adenosine Diphosphate [cytoplasm] + Folate [extracellular] + Proton [cytoplasm] + Orthophosphate [cytoplasm]. Folate Transport by ABCa11, encoded by Abcg2.
- Folate [extracellular] + Water [cytoplasm] + 0.373625 prot_P41438 [cytoplasm] -> Folate [cytoplasm] + Water [extracellular]. Folate Transport via Anion Antiport, encoded by Slc19a1.
- Folate [cytoplasm] + 0.0728984 prot_A0A3B2WD85 [cytoplasm] + Sulfate [extracellular] -> Folate [extracellular] + Sulfate [cytoplasm]. Folate Transport by Oats (reversible), encoded by Slc22a7.
- Folate [extracellular] + 7.53639 prot_A0A0R4J1Q2 [cytoplasm] -> Folate [cytoplasm]. Facilitated diffusion, encoded by Folr1.
- Folate [cytoplasm] + 1.5895 prot_O88909 [cytoplasm] + Sulfate [extracellular] -> Folate [extracellular] + Sulfate [cytoplasm]. Folate Transport by Oats (reversible), encoded by Slc22a8.
- Folate [extracellular] + 172.205 prot_A0A1B0GQW7 [cytoplasm] -> Folate [cytoplasm]. Facilitated diffusion, encoded by Folr2.
- Folate [cytoplasm] + Bicarbonate [extracellular] + 0.0292857 prot_Q8BZU3 [cytoplasm] -> Folate [extracellular] + Bicarbonate [cytoplasm]. Folate Transport by OATP (reversible), encoded by Slco2b1.
- Glycocholic acid 3-sulfate [extracellular] + Bicarbonate [cytoplasm] + 3.6889 prot_A0A0N4SUN2 [cytoplasm] -> Glycocholic acid 3-sulfate [cytoplasm] + Bicarbonate [extracellular]. Glycocholic acid 3-sulfate transport via bicarbonate countertransport, encoded by Slco1b2.
- Adenosine Triphosphate [cytoplasm] + Glycocholic acid 3-sulfate [cytoplasm] + Water [cytoplasm] + 1.05867 prot_Q9CVX4 [cytoplasm] -> Adenosine Diphosphate [cytoplasm] + Glycocholic acid 3-sulfate [extracellular] + Proton [cytoplasm] + Orthophosphate [cytoplasm]. Glycocholic acid 3-sulfate ABC bile acid transporter, encoded by Abcc3.
- Glycocholic acid 3-sulfate [extracellular] + Bicarbonate [cytoplasm] + 0.0292857 prot_Q8BZU3 [cytoplasm] -> Glycocholic acid 3-sulfate [cytoplasm] + Bicarbonate [extracellular]. Glycocholic acid 3-sulfate transport via bicarbonate countertransport, encoded by Slco2b1.
- Adenosine Triphosphate [cytoplasm] + Glycocholic acid 3-sulfate [cytoplasm] + Water [cytoplasm] + 36.9596 prot_E9Q236 [cytoplasm] -> Adenosine Diphosphate [cytoplasm] + Glycocholic acid 3-sulfate [extracellular] + Proton [cytoplasm] + Orthophosphate [cytoplasm]. Glycocholic acid 3-sulfate ABC bile acid transporter, encoded by Abcc4.
- Adenosine Triphosphate [cytoplasm] + Glycocholic acid 3-sulfate [cytoplasm] + Water [cytoplasm] + 0.740807 prot_Q9JL42 [cytoplasm] -> Adenosine Diphosphate [cytoplasm] + Glycocholic acid 3-sulfate [extracellular] + Proton [cytoplasm] + Orthophosphate [cytoplasm]. Glycocholic acid 3-sulfate ABC bile acid transporter, encoded by Abcc2.
- Adenosine Triphosphate [cytoplasm] + Glycocholic acid 3-sulfate [cytoplasm] + Water [cytoplasm] + 1.2082 prot_A0A0N4SWA2 [cytoplasm] -> Adenosine Diphosphate [cytoplasm] + Glycocholic acid 3-sulfate [extracellular] + Proton [cytoplasm] + Orthophosphate [cytoplasm]. Glycocholic acid 3-sulfate ABC bile acid transporter, encoded by Abcg2.
- Glycocholic acid 3-sulfate [cytoplasm] + Bicarbonate [extracellular] + 3.6889 prot_A0A0N4SUN2 [cytoplasm] -> Glycocholic acid 3-sulfate [extracellular] + Bicarbonate [cytoplasm]. Glycocholic acid 3-sulfate transport via bicarbonate countertransport (reversible), encoded by Slco1b2.
- Glycochenodeoxycholic acid 3-sulfate [extracellular] + Bicarbonate [cytoplasm] + 3.6889 prot_A0A0N4SUN2 [cytoplasm] -> Glycochenodeoxycholic acid 3-sulfate [cytoplasm] + Bicarbonate [extracellular]. Glycochenodeoxycholic acid 3-sulfate via bicarbonate countertransport, encoded by Slco1b2.
- Adenosine Triphosphate [cytoplasm] + Glycochenodeoxycholic acid 3-sulfate [cytoplasm] + Water [cytoplasm] + 1.39839 prot_Q9CVX4 [cytoplasm] -> Adenosine Diphosphate [cytoplasm] + Glycochenodeoxycholic acid 3-sulfate [extracellular] + Proton [cytoplasm] + Orthophosphate [cytoplasm]. Glycochenodeoxycholic acid 3-sulfate ABC bile acid transporter, encoded by Abcc3.
- Glycochenodeoxycholic acid 3-sulfate [extracellular] + Bicarbonate [cytoplasm] + 0.0292857 prot_Q8BZU3 [cytoplasm] -> Glycochenodeoxycholic acid 3-sulfate [cytoplasm] + Bicarbonate [extracellular]. Glycochenodeoxycholic acid 3-sulfate via bicarbonate countertransport, encoded by Slco2b1.
- Adenosine Triphosphate [cytoplasm] + Glycochenodeoxycholic acid 3-sulfate [cytoplasm] + Water [cytoplasm] + 89.8106 prot_E9Q236 [cytoplasm] -> Adenosine Diphosphate [cytoplasm] + Glycochenodeoxycholic acid 3-sulfate [extracellular] + Proton [cytoplasm] + Orthophosphate [cytoplasm]. Glycochenodeoxycholic acid 3-sulfate ABC bile acid transporter, encoded by Abcc4.
- Adenosine Triphosphate [cytoplasm] + Glycochenodeoxycholic acid 3-sulfate [cytoplasm] + Water [cytoplasm] + 0.8494 prot_Q9JL42 [cytoplasm] -> Adenosine Diphosphate [cytoplasm] + Glycochenodeoxycholic acid 3-sulfate [extracellular] + Proton [cytoplasm] + Orthophosphate [cytoplasm]. Glycochenodeoxycholic acid 3-sulfate ABC bile acid transporter, encoded by Abcc2.
- Adenosine Triphosphate [cytoplasm] + Glycochenodeoxycholic acid 3-sulfate [cytoplasm] + Water [cytoplasm] + 1.23826 prot_A0A0N4SWA2 [cytoplasm] -> Adenosine Diphosphate [cytoplasm] + Glycochenodeoxycholic acid 3-sulfate [extracellular] + Proton [cytoplasm] + Orthophosphate [cytoplasm]. Glycochenodeoxycholic acid 3-sulfate ABC bile acid transporter, encoded by Abcg2.
- Glycochenodeoxycholic acid 3-sulfate [cytoplasm] + Bicarbonate [extracellular] + 3.6889 prot_A0A0N4SUN2 [cytoplasm] -> Glycochenodeoxycholic acid 3-sulfate [extracellular] + Bicarbonate [cytoplasm]. Glycochenodeoxycholic acid 3-sulfate via bicarbonate countertransport (reversible), encoded by Slco1b2.
- Glycodeoxycholic acid 3-sulfate [extracellular] + Bicarbonate [cytoplasm] + 3.6889 prot_A0A0N4SUN2 [cytoplasm] -> Glycodeoxycholic acid 3-sulfate [cytoplasm] + Bicarbonate [extracellular]. Glycodeoxycholic acid 3-sulfate via bicarbonate countertransport, encoded by Slco1b2.
- Adenosine Triphosphate [cytoplasm] + Glycodeoxycholic acid 3-sulfate [cytoplasm] + Water [cytoplasm] + 1.11787 prot_Q9CVX4 [cytoplasm] -> Adenosine Diphosphate [cytoplasm] + Glycodeoxycholic acid 3-sulfate [extracellular] + Proton [cytoplasm] + Orthophosphate [cytoplasm]. Glycodeoxycholic acid 3-sulfate ABC bile acid transporter, encoded by Abcc3.
- Glycodeoxycholic acid 3-sulfate [extracellular] + Bicarbonate [cytoplasm] + 0.0292857 prot_Q8BZU3 [cytoplasm] -> Glycodeoxycholic acid 3-sulfate [cytoplasm] + Bicarbonate [extracellular]. Glycodeoxycholic acid 3-sulfate via bicarbonate countertransport, encoded by Slco2b1.
- Adenosine Triphosphate [cytoplasm] + Glycodeoxycholic acid 3-sulfate [cytoplasm] + Water [cytoplasm] + 33.6105 prot_E9Q236 [cytoplasm] -> Adenosine Diphosphate [cytoplasm] + Glycodeoxycholic acid 3-sulfate [extracellular] + Proton [cytoplasm] + Orthophosphate [cytoplasm]. Glycodeoxycholic acid 3-sulfate ABC bile acid transporter, encoded by Abcc4.
- Adenosine Triphosphate [cytoplasm] + Glycodeoxycholic acid 3-sulfate [cytoplasm] + Water [cytoplasm] + 0.825572 prot_Q9JL42 [cytoplasm] -> Adenosine Diphosphate [cytoplasm] + Glycodeoxycholic acid 3-sulfate [extracellular] + Proton [cytoplasm] + Orthophosphate [cytoplasm]. Glycodeoxycholic acid 3-sulfate ABC bile acid transporter, encoded by Abcc2.
- Adenosine Triphosphate [cytoplasm] + Glycodeoxycholic acid 3-sulfate [cytoplasm] + Water [cytoplasm] + 1.26061 prot_A0A0N4SWA2 [cytoplasm] -> Adenosine Diphosphate [cytoplasm] + Glycodeoxycholic acid 3-sulfate [extracellular] + Proton [cytoplasm] + Orthophosphate [cytoplasm]. Glycodeoxycholic acid 3-sulfate ABC bile acid transporter, encoded by Abcg2.
- Glycodeoxycholic acid 3-sulfate [cytoplasm] + Bicarbonate [extracellular] + 3.6889 prot_A0A0N4SUN2 [cytoplasm] -> Glycodeoxycholic acid 3-sulfate [extracellular] + Bicarbonate [cytoplasm]. Glycodeoxycholic acid 3-sulfate via bicarbonate countertransport (reversible), encoded by Slco1b2.
- Glycoursodeoxycholic acid 3-sulfate [extracellular] + Bicarbonate [cytoplasm] + 3.6889 prot_A0A0N4SUN2 [cytoplasm] -> Glycoursodeoxycholic acid 3-sulfate [cytoplasm] + Bicarbonate [extracellular]. Glycoursodeoxycholic acid 3-sulfate via bicarbonate countertransport, encoded by Slco1b2.
- Adenosine Triphosphate [cytoplasm] + Glycoursodeoxycholic acid 3-sulfate [cytoplasm] + Water [cytoplasm] + 1.39839 prot_Q9CVX4 [cytoplasm] -> Adenosine Diphosphate [cytoplasm] + Glycoursodeoxycholic acid 3-sulfate [extracellular] + Proton [cytoplasm] + Orthophosphate [cytoplasm]. Glycoursodeoxycholic acid 3-sulfate ABC bile acid transporter, encoded by Abcc3.
- Glycoursodeoxycholic acid 3-sulfate [extracellular] + Bicarbonate [cytoplasm] + 0.0292857 prot_Q8BZU3 [cytoplasm] -> Glycoursodeoxycholic acid 3-sulfate [cytoplasm] + Bicarbonate [extracellular]. Glycoursodeoxycholic acid 3-sulfate via bicarbonate countertransport, encoded by Slco2b1.
- Adenosine Triphosphate [cytoplasm] + Glycoursodeoxycholic acid 3-sulfate [cytoplasm] + Water [cytoplasm] + 89.8106 prot_E9Q236 [cytoplasm] -> Adenosine Diphosphate [cytoplasm] + Glycoursodeoxycholic acid 3-sulfate [extracellular] + Proton [cytoplasm] + Orthophosphate [cytoplasm]. Glycoursodeoxycholic acid 3-sulfate ABC bile acid transporter, encoded by Abcc4.
- Adenosine Triphosphate [cytoplasm] + Glycoursodeoxycholic acid 3-sulfate [cytoplasm] + Water [cytoplasm] + 0.8494 prot_Q9JL42 [cytoplasm] -> Adenosine Diphosphate [cytoplasm] + Glycoursodeoxycholic acid 3-sulfate [extracellular] + Proton [cytoplasm] + Orthophosphate [cytoplasm]. Glycoursodeoxycholic acid 3-sulfate ABC bile acid transporter, encoded by Abcc2.
- Adenosine Triphosphate [cytoplasm] + Glycoursodeoxycholic acid 3-sulfate [cytoplasm] + Water [cytoplasm] + 1.23826 prot_A0A0N4SWA2 [cytoplasm] -> Adenosine Diphosphate [cytoplasm] + Glycoursodeoxycholic acid 3-sulfate [extracellular] + Proton [cytoplasm] + Orthophosphate [cytoplasm]. Glycoursodeoxycholic acid 3-sulfate ABC bile acid transporter, encoded by Abcg2.
- Glycoursodeoxycholic acid 3-sulfate [cytoplasm] + Bicarbonate [extracellular] + 3.6889 prot_A0A0N4SUN2 [cytoplasm] -> Glycoursodeoxycholic acid 3-sulfate [extracellular] + Bicarbonate [cytoplasm]. Glycoursodeoxycholic acid 3-sulfate via bicarbonate countertransport (reversible), encoded by Slco1b2.
- Chloride [extracellular] + Bicarbonate [cytoplasm] + 277.372 prot_A0A0R4J101 [cytoplasm] -> Chloride [cytoplasm] + Bicarbonate [extracellular]. Bicarbonate transport (Cl-/HCO3- exchange) (reversible), encoded by Slc4a2.
- 7-Dehydrochenodeoxycholic acid; 7oxo-3alpha-hydroxy-5beta-cholan-24-oic acid [cytoplasm] + Bicarbonate [extracellular] + 25.3042 prot_Q8R000 [cytoplasm] -> 7-Dehydrochenodeoxycholic acid; 7oxo-3alpha-hydroxy-5beta-cholan-24-oic acid [extracellular] + Bicarbonate [cytoplasm]. 7-Dehydrochenodeoxycholic acid transport via bicarbonate countertransport (reversible), encoded by Slc51a.
- Chloride [extracellular] + Bicarbonate [cytoplasm] + 523.014 prot_A0A494BAI0 [cytoplasm] -> Chloride [cytoplasm] + Bicarbonate [extracellular]. Bicarbonate transport (Cl-/HCO3- exchange) (reversible), encoded by Slc4a9.
- 7-Dehydrocholic acid; 7-Oxodeoxycholic acid; 7oxo-3alpha,12alpha-Dihydroxy-5beta-cholan-24-oic acid [cytoplasm] + Bicarbonate [extracellular] + 30.4622 prot_Q80WK2 [cytoplasm] -> 7-Dehydrocholic acid; 7-Oxodeoxycholic acid; 7oxo-3alpha,12alpha-Dihydroxy-5beta-cholan-24-oic acid [extracellular] + Bicarbonate [cytoplasm]. 7-Dehydrocholic acid transport via bicarbonate countertransport (reversible), encoded by Slc51b.
- Chloride [extracellular] + Bicarbonate [cytoplasm] + 2548.87 prot_Q3TA19 [cytoplasm] -> Chloride [cytoplasm] + Bicarbonate [extracellular]. Bicarbonate transport (Cl-/HCO3- exchange) (reversible), encoded by Slc4a1.
- 7-Dehydrocholic acid; 7-Oxodeoxycholic acid; 7oxo-3alpha,12alpha-Dihydroxy-5beta-cholan-24-oic acid [cytoplasm] + Bicarbonate [extracellular] + 25.3042 prot_Q8R000 [cytoplasm] -> 7-Dehydrocholic acid; 7-Oxodeoxycholic acid; 7oxo-3alpha,12alpha-Dihydroxy-5beta-cholan-24-oic acid [extracellular] + Bicarbonate [cytoplasm]. 7-Dehydrocholic acid transport via bicarbonate countertransport (reversible), encoded by Slc51a.
- Chloride [extracellular] + Bicarbonate [cytoplasm] + 174.44 prot_Q68EG4 [cytoplasm] -> Chloride [cytoplasm] + Bicarbonate [extracellular]. Bicarbonate transport (Cl-/HCO3- exchange) (reversible), encoded by Slc4a3.
- Bicarbonate [extracellular] + Taurodeoxycholic Acid [cytoplasm] -> Bicarbonate [cytoplasm] + Taurodeoxycholic Acid [extracellular]. Transport of Taurodeoxycholate, Antiport with Bicarbonate, no gene assigned.
- Bicarbonate [cytoplasm] + Sodium [cytoplasm] + 1643.43 prot_A0A286YCS4 [cytoplasm] -> Bicarbonate [extracellular] + Sodium [extracellular]. Bicarbonate transport (Na/HCO3 cotransport) (reversible), encoded by Slc4a7.
- Cholic acid 3-sulfate [cytoplasm] + Bicarbonate [extracellular] + 0.0292857 prot_Q8BZU3 [cytoplasm] -> Cholic acid 3-sulfate [extracellular] + Bicarbonate [cytoplasm]. Cholic acid 3-sulfate transport via bicarbonate countertransport (reversible), encoded by Slco2b1.
- Bicarbonate [cytoplasm] + Hyocholic acid; gamma-Muricholate [extracellular] + 3.6889 prot_A0A0N4SUN2 [cytoplasm] -> Bicarbonate [extracellular] + Hyocholic acid; gamma-Muricholate [cytoplasm]. Hyocholic acid transport via bicarbonate countertransport, encoded by Slco1b2.
- Coprostanol [cytoplasm] + Bicarbonate [extracellular] + 23.9231 prot_Q80WK2 [cytoplasm] -> Coprostanol [extracellular] + Bicarbonate [cytoplasm]. Coprostanol transport via bicarbonate countertransport (reversible), encoded by Slc51b.
- Bicarbonate [cytoplasm] + Hyocholic acid; gamma-Muricholate [extracellular] + 0.0292857 prot_Q8BZU3 [cytoplasm] -> Bicarbonate [extracellular] + Hyocholic acid; gamma-Muricholate [cytoplasm]. Hyocholic acid transport via bicarbonate countertransport, encoded by Slco2b1.
- Coprostanol [cytoplasm] + Bicarbonate [extracellular] + 4.54407 prot_Q8R000 [cytoplasm] -> Coprostanol [extracellular] + Bicarbonate [cytoplasm]. Coprostanol transport via bicarbonate countertransport (reversible), encoded by Slc51a.
- Bicarbonate [cytoplasm] + Hyocholic acid; gamma-Muricholate [extracellular] + 30.4622 prot_Q80WK2 [cytoplasm] -> Bicarbonate [extracellular] + Hyocholic acid; gamma-Muricholate [cytoplasm]. Hyocholic acid transport via bicarbonate countertransport, encoded by Slc51b.
- Deoxycholic acid 3-sulfate [cytoplasm] + Bicarbonate [extracellular] + 0.0292857 prot_Q8BZU3 [cytoplasm] -> Deoxycholic acid 3-sulfate [extracellular] + Bicarbonate [cytoplasm]. Deoxycholic acid 3-sulfate transport via bicarbonate countertransport (reversible), encoded by Slco2b1.
- Bicarbonate [cytoplasm] + Hyocholic acid; gamma-Muricholate [extracellular] + 25.3042 prot_Q8R000 [cytoplasm] -> Bicarbonate [extracellular] + Hyocholic acid; gamma-Muricholate [cytoplasm]. Hyocholic acid transport via bicarbonate countertransport, encoded by Slc51a.
- 3Beta-Hydroxyandrost-5-En-17-One 3-Sulfate [cytoplasm] + Bicarbonate [extracellular] + 3.6889 prot_A0A0N4SUN2 [cytoplasm] -> 3Beta-Hydroxyandrost-5-En-17-One 3-Sulfate [extracellular] + Bicarbonate [cytoplasm]. Dehydroepiandrosterone sulfate transport via bicarbonate countertransport (reversible), encoded by Slco1b2.
- Glutathionyl-Leuc4 [cytoplasm] + 3Beta-Hydroxyandrost-5-En-17-One 3-Sulfate [extracellular] + Bicarbonate [cytoplasm] + 0.0292857 prot_Q8BZU3 [cytoplasm] -> Glutathionyl-Leuc4 [extracellular] + 3Beta-Hydroxyandrost-5-En-17-One 3-Sulfate [cytoplasm] + Bicarbonate [extracellular]. Resistance-Nodulation-Cell Division (RND) TCDB:2.A.60.1.5, encoded by Slco2b1.
- 3Beta-Hydroxyandrost-5-En-17-One 3-Sulfate [cytoplasm] -> 3Beta-Hydroxyandrost-5-En-17-One 3-Sulfate [endoplasmic_reticulum]. Dheas intracellular transport (reversible), no gene assigned.
- 3Beta-Hydroxyandrost-5-En-17-One 3-Sulfate [endoplasmic_reticulum] -> 3Beta-Hydroxyandrost-5-En-17-One 3-Sulfate [cytoplasm]. Dheas intracellular transport, no gene assigned.
- 3Beta-Hydroxyandrost-5-En-17-One 3-Sulfate [cytoplasm] + 2.22332 prot_Q76M72 [cytoplasm] -> 3Beta-Hydroxyandrost-5-En-17-One 3-Sulfate [extracellular]. Organic anion transporter 5 Utilized transport (reversible), encoded by Slc22a27.
- 1-(S-Glutathionyl)-2,4-Dinitrobenzene [cytoplasm] + 3Beta-Hydroxyandrost-5-En-17-One 3-Sulfate [extracellular] + Bicarbonate [cytoplasm] + 0.0090418 prot_Q8BZU3 [cytoplasm] -> 1-(S-Glutathionyl)-2,4-Dinitrobenzene [extracellular] + 3Beta-Hydroxyandrost-5-En-17-One 3-Sulfate [cytoplasm] + Bicarbonate [extracellular]. Resistance-Nodulation-Cell Division (RND) TCDB:2.A.60.1.5, encoded by Slco2b1.
- 3Beta-Hydroxyandrost-5-En-17-One 3-Sulfate [cytoplasm] + 6.0567 prot_Q8VCA0 [cytoplasm] -> 3Beta-Hydroxyandrost-5-En-17-One 3-Sulfate [extracellular]. Organic anion transporter 5 Utilized transport (reversible), encoded by Slc22a19.
- S-Glutathionyl-Ethacrynic-Acid [cytoplasm] + 3Beta-Hydroxyandrost-5-En-17-One 3-Sulfate [extracellular] + Bicarbonate [cytoplasm] + 0.0292857 prot_Q8BZU3 [cytoplasm] -> S-Glutathionyl-Ethacrynic-Acid [extracellular] + 3Beta-Hydroxyandrost-5-En-17-One 3-Sulfate [cytoplasm] + Bicarbonate [extracellular]. Resistance-Nodulation-Cell Division (RND) TCDB:2.A.60.1.5, encoded by Slco2b1.
- 3Beta-Hydroxyandrost-5-En-17-One 3-Sulfate [cytoplasm] + 8.56019 prot_Q8VDE6 [cytoplasm] -> 3Beta-Hydroxyandrost-5-En-17-One 3-Sulfate [extracellular]. Organic anion transporter 5 Utilized transport (reversible), encoded by Slc22a26.
- 3Beta-Hydroxyandrost-5-En-17-One 3-Sulfate [extracellular] + 2.22332 prot_Q76M72 [cytoplasm] -> 3Beta-Hydroxyandrost-5-En-17-One 3-Sulfate [cytoplasm]. Organic anion transporter 5 Utilized transport, encoded by Slc22a27.
- 3Beta-Hydroxyandrost-5-En-17-One 3-Sulfate [cytoplasm] + 1.27944 prot_A0JNU1 [cytoplasm] -> 3Beta-Hydroxyandrost-5-En-17-One 3-Sulfate [extracellular]. Organic anion transporter 5 Utilized transport (reversible), encoded by Slc22a29.
- 3Beta-Hydroxyandrost-5-En-17-One 3-Sulfate [extracellular] + 6.0567 prot_Q8VCA0 [cytoplasm] -> 3Beta-Hydroxyandrost-5-En-17-One 3-Sulfate [cytoplasm]. Organic anion transporter 5 Utilized transport, encoded by Slc22a19.
- 3Beta-Hydroxyandrost-5-En-17-One 3-Sulfate [cytoplasm] + 1.76981 prot_Q810T7 [cytoplasm] -> 3Beta-Hydroxyandrost-5-En-17-One 3-Sulfate [extracellular]. Organic anion transporter 5 Utilized transport (reversible), encoded by Slc22a30.
- 3Beta-Hydroxyandrost-5-En-17-One 3-Sulfate [extracellular] + 8.56019 prot_Q8VDE6 [cytoplasm] -> 3Beta-Hydroxyandrost-5-En-17-One 3-Sulfate [cytoplasm]. Organic anion transporter 5 Utilized transport, encoded by Slc22a26.
- 3Beta-Hydroxyandrost-5-En-17-One 3-Sulfate [cytoplasm] + 1.13968 prot_Q8BWE8 [cytoplasm] -> 3Beta-Hydroxyandrost-5-En-17-One 3-Sulfate [extracellular]. Organic anion transporter 5 Utilized transport (reversible), encoded by Slc22a28.
- 3Beta-Hydroxyandrost-5-En-17-One 3-Sulfate [extracellular] + 1.27944 prot_A0JNU1 [cytoplasm] -> 3Beta-Hydroxyandrost-5-En-17-One 3-Sulfate [cytoplasm]. Organic anion transporter 5 Utilized transport, encoded by Slc22a29.
- 3Beta-Hydroxyandrost-5-En-17-One 3-Sulfate [extracellular] + 1.76981 prot_Q810T7 [cytoplasm] -> 3Beta-Hydroxyandrost-5-En-17-One 3-Sulfate [cytoplasm]. Organic anion transporter 5 Utilized transport, encoded by Slc22a30.
- 3Beta-Hydroxyandrost-5-En-17-One 3-Sulfate [extracellular] + 1.13968 prot_Q8BWE8 [cytoplasm] -> 3Beta-Hydroxyandrost-5-En-17-One 3-Sulfate [cytoplasm]. Organic anion transporter 5 Utilized transport, encoded by Slc22a28.
- Folate [cytoplasm] + Bicarbonate [extracellular] + 1422.36 prot_Q99K89 [cytoplasm] -> Folate [extracellular] + Bicarbonate [cytoplasm]. Folate Transport by OATP (reversible), encoded by Slco1a5.
- Bicarbonate [cytoplasm] + Isochenodeoxycholic acid; 3beta,7alpha-Dihydroxy-5beta-cholanic acid [extracellular] + 3.6889 prot_A0A0N4SUN2 [cytoplasm] -> Bicarbonate [extracellular] + Isochenodeoxycholic acid; 3beta,7alpha-Dihydroxy-5beta-cholanic acid [cytoplasm]. Isochenodeoxycholic acid transport via bicarbonate countertransport, encoded by Slco1b2.
- Glycocholic acid 3-sulfate [cytoplasm] + Bicarbonate [extracellular] + 0.0292857 prot_Q8BZU3 [cytoplasm] -> Glycocholic acid 3-sulfate [extracellular] + Bicarbonate [cytoplasm]. Glycocholic acid 3-sulfate transport via bicarbonate countertransport (reversible), encoded by Slco2b1.
- Bicarbonate [cytoplasm] + Isochenodeoxycholic acid; 3beta,7alpha-Dihydroxy-5beta-cholanic acid [extracellular] + 0.0292857 prot_Q8BZU3 [cytoplasm] -> Bicarbonate [extracellular] + Isochenodeoxycholic acid; 3beta,7alpha-Dihydroxy-5beta-cholanic acid [cytoplasm]. Isochenodeoxycholic acid transport via bicarbonate countertransport, encoded by Slco2b1.
- Glycochenodeoxycholic acid 3-sulfate [cytoplasm] + Bicarbonate [extracellular] + 0.0292857 prot_Q8BZU3 [cytoplasm] -> Glycochenodeoxycholic acid 3-sulfate [extracellular] + Bicarbonate [cytoplasm]. Glycochenodeoxycholic acid 3-sulfate via bicarbonate countertransport (reversible), encoded by Slco2b1.
- Bicarbonate [cytoplasm] + Isochenodeoxycholic acid; 3beta,7alpha-Dihydroxy-5beta-cholanic acid [extracellular] + 30.4622 prot_Q80WK2 [cytoplasm] -> Bicarbonate [extracellular] + Isochenodeoxycholic acid; 3beta,7alpha-Dihydroxy-5beta-cholanic acid [cytoplasm]. Isochenodeoxycholic acid transport via bicarbonate countertransport, encoded by Slc51b.
- Glycodeoxycholic acid 3-sulfate [cytoplasm] + Bicarbonate [extracellular] + 0.0292857 prot_Q8BZU3 [cytoplasm] -> Glycodeoxycholic acid 3-sulfate [extracellular] + Bicarbonate [cytoplasm]. Glycodeoxycholic acid 3-sulfate via bicarbonate countertransport (reversible), encoded by Slco2b1.
- Bicarbonate [cytoplasm] + Isochenodeoxycholic acid; 3beta,7alpha-Dihydroxy-5beta-cholanic acid [extracellular] + 25.3042 prot_Q8R000 [cytoplasm] -> Bicarbonate [extracellular] + Isochenodeoxycholic acid; 3beta,7alpha-Dihydroxy-5beta-cholanic acid [cytoplasm]. Isochenodeoxycholic acid transport via bicarbonate countertransport, encoded by Slc51a.
- Glycoursodeoxycholic acid 3-sulfate [cytoplasm] + Bicarbonate [extracellular] + 0.0292857 prot_Q8BZU3 [cytoplasm] -> Glycoursodeoxycholic acid 3-sulfate [extracellular] + Bicarbonate [cytoplasm]. Glycoursodeoxycholic acid 3-sulfate via bicarbonate countertransport (reversible), encoded by Slco2b1.
- Bicarbonate [cytoplasm] + Isochenodeoxycholic acid; 3beta,7alpha,12alpha-Trihydroxy-5beta-cholanic acid [extracellular] + 3.6889 prot_A0A0N4SUN2 [cytoplasm] -> Bicarbonate [extracellular] + Isochenodeoxycholic acid; 3beta,7alpha,12alpha-Trihydroxy-5beta-cholanic acid [cytoplasm]. Isocholic acid transport via bicarbonate countertransport, encoded by Slco1b2.
- Bicarbonate [extracellular] + 2 Sodium [extracellular] + 3.60236 prot_D3YVG0 [cytoplasm] -> Bicarbonate [cytoplasm] + 2 Sodium [cytoplasm]. Bicarbonate transport (Na/HCO3 2:1 cotransport), encoded by Slc4a5.
- Bicarbonate [cytoplasm] + Isochenodeoxycholic acid; 3beta,7alpha,12alpha-Trihydroxy-5beta-cholanic acid [extracellular] + 0.0292857 prot_Q8BZU3 [cytoplasm] -> Bicarbonate [extracellular] + Isochenodeoxycholic acid; 3beta,7alpha,12alpha-Trihydroxy-5beta-cholanic acid [cytoplasm]. Isocholic acid transport via bicarbonate countertransport, encoded by Slco2b1.
- Bicarbonate [extracellular] + Sodium [extracellular] + 1643.43 prot_A0A286YCS4 [cytoplasm] -> Bicarbonate [cytoplasm] + Sodium [cytoplasm]. Bicarbonate transport (Na/HCO3 cotransport), encoded by Slc4a7.
- Bicarbonate [cytoplasm] + Isochenodeoxycholic acid; 3beta,7alpha,12alpha-Trihydroxy-5beta-cholanic acid [extracellular] + 30.4622 prot_Q80WK2 [cytoplasm] -> Bicarbonate [extracellular] + Isochenodeoxycholic acid; 3beta,7alpha,12alpha-Trihydroxy-5beta-cholanic acid [cytoplasm]. Isocholic acid transport via bicarbonate countertransport, encoded by Slc51b.
- Bicarbonate [extracellular] + Hyocholic acid; gamma-Muricholate [cytoplasm] + 3.6889 prot_A0A0N4SUN2 [cytoplasm] -> Bicarbonate [cytoplasm] + Hyocholic acid; gamma-Muricholate [extracellular]. Hyocholic acid transport via bicarbonate countertransport (reversible), encoded by Slco1b2.
- Bicarbonate [cytoplasm] + Isochenodeoxycholic acid; 3beta,7alpha,12alpha-Trihydroxy-5beta-cholanic acid [extracellular] + 25.3042 prot_Q8R000 [cytoplasm] -> Bicarbonate [extracellular] + Isochenodeoxycholic acid; 3beta,7alpha,12alpha-Trihydroxy-5beta-cholanic acid [cytoplasm]. Isocholic acid transport via bicarbonate countertransport, encoded by Slc51a.
- Bicarbonate [extracellular] + Hyocholic acid; gamma-Muricholate [cytoplasm] + 0.0292857 prot_Q8BZU3 [cytoplasm] -> Bicarbonate [cytoplasm] + Hyocholic acid; gamma-Muricholate [extracellular]. Hyocholic acid transport via bicarbonate countertransport (reversible), encoded by Slco2b1.
- Bicarbonate [cytoplasm] + Lithocholic acid 3-sulfate [extracellular] + 3.6889 prot_A0A0N4SUN2 [cytoplasm] -> Bicarbonate [extracellular] + Lithocholic acid 3-sulfate [cytoplasm]. Lithocholic acid 3-sulfate transport via bicarbonate countertransport, encoded by Slco1b2.
- Bicarbonate [extracellular] + Hyocholic acid; gamma-Muricholate [cytoplasm] + 30.4622 prot_Q80WK2 [cytoplasm] -> Bicarbonate [cytoplasm] + Hyocholic acid; gamma-Muricholate [extracellular]. Hyocholic acid transport via bicarbonate countertransport (reversible), encoded by Slc51b.
- Bicarbonate [cytoplasm] + Lithocholic acid 3-sulfate [extracellular] + 0.0292857 prot_Q8BZU3 [cytoplasm] -> Bicarbonate [extracellular] + Lithocholic acid 3-sulfate [cytoplasm]. Lithocholic acid 3-sulfate transport via bicarbonate countertransport, encoded by Slco2b1.
- Bicarbonate [extracellular] + Hyocholic acid; gamma-Muricholate [cytoplasm] + 25.3042 prot_Q8R000 [cytoplasm] -> Bicarbonate [cytoplasm] + Hyocholic acid; gamma-Muricholate [extracellular]. Hyocholic acid transport via bicarbonate countertransport (reversible), encoded by Slc51a.
- Bicarbonate [cytoplasm] + Leukotriene C4 [extracellular] + 0.0119495 prot_Q8BZU3 [cytoplasm] -> Bicarbonate [extracellular] + Leukotriene C4 [cytoplasm]. Leukotriene C4 transport via bicarbonate countertransport, encoded by Slco2b1.
- Bicarbonate [extracellular] + Isochenodeoxycholic acid; 3beta,7alpha-Dihydroxy-5beta-cholanic acid [cytoplasm] + 3.6889 prot_A0A0N4SUN2 [cytoplasm] -> Bicarbonate [cytoplasm] + Isochenodeoxycholic acid; 3beta,7alpha-Dihydroxy-5beta-cholanic acid [extracellular]. Isochenodeoxycholic acid transport via bicarbonate countertransport (reversible), encoded by Slco1b2.
- Bicarbonate [cytoplasm] + Leukotriene C4 [extracellular] + 0.653687 prot_A0A0N4SUN2 [cytoplasm] -> Bicarbonate [extracellular] + Leukotriene C4 [cytoplasm]. Leukotriene C4 transport via bicarbonate countertransport, encoded by Slco1b2.
- Bicarbonate [extracellular] + Isochenodeoxycholic acid; 3beta,7alpha-Dihydroxy-5beta-cholanic acid [cytoplasm] + 0.0292857 prot_Q8BZU3 [cytoplasm] -> Bicarbonate [cytoplasm] + Isochenodeoxycholic acid; 3beta,7alpha-Dihydroxy-5beta-cholanic acid [extracellular]. Isochenodeoxycholic acid transport via bicarbonate countertransport (reversible), encoded by Slco2b1.